Nucleotide salvage pathway in Fusobacterium nucleatum subsp. vincentii 4_1_13
Subsystem of AGORA 1.03 Fusobacterium nucleatum subsp. vincentii 4_1_13, a genome-scale metabolic model of Fusobacterium nucleatum subsp. vincentii 4_1_13. It holds 4 reactions and 5 genes.

1. Adenine Phosphoribosyltransferase, EC 2.4.2.7, 2.4.2.8
   Adenine + 5-Phospho-alpha-D-ribose 1-diphosphate → AMP + Diphosphate  (cytosol)
   Genes: 469606.3.peg.2048 or 469606.3.peg.662

2. Guanine Phosphoribosyltransferase, EC 2.4.2.22, 2.4.2.7, 2.4.2.8
   Guanine + 5-Phospho-alpha-D-ribose 1-diphosphate → GMP + Diphosphate  (cytosol)
   Genes: 469606.3.peg.570

3. Hypoxanthine Phosphoribosyltransferase (Hypoxanthine), EC 2.4.2.8
   Hypoxanthine + 5-Phospho-alpha-D-ribose 1-diphosphate → IMP + Diphosphate  (cytosol)
   Genes: 469606.3.peg.570

4. uracil phosphoribosyltransferase, EC 2.4.2.9
   5-Phospho-alpha-D-ribose 1-diphosphate + uracil → Diphosphate + UMP  (cytosol)
   Genes: 469606.3.peg.2092 or (469606.3.peg.2092 and 469606.3.peg.91)

Genes: 469606.3.peg.2048, 469606.3.peg.662, 469606.3.peg.570, 469606.3.peg.2092, 469606.3.peg.91